One subsystem of Fischerella-sp-NIES-3754 (paromita98/RECONSTRUCTION-OF-GENOME-SCALE-METABOLIC-MODEL), a genome-scale metabolic model of an organism or community that the file does not name: 11 reactions and 4 genes.

- Phosphate + Acetyl-CoA ⇌ CoA + Acetylphosphate in the cytosol. acetyl-CoA:phosphate acetyltransferase (EC 2.3.1.8), no gene assigned.
- ATP + Acetate ⇌ ADP + Acetylphosphate in the cytosol. ATP:acetate phosphotransferase (EC 2.7.2.1), encoded by NZ_AP017305_1_2369236_2368022.
- NADP + 5-10-Methylenetetrahydrofolate ⇌ NADPH + 5-10-Methenyltetrahydrofolate in the cytosol. 5,10-methylenetetrahydrofolate:NADP+ oxidoreductase (EC 1.5.1.5), encoded by NZ_AP017305_1_4584906_4584049.
- H2O + 5-10-Methenyltetrahydrofolate ⇌ H+ + 10-Formyltetrahydrofolate in the cytosol. 5,10-Methenyltetrahydrofolate 5-hydrolase(decyclizing) (EC 3.5.4.9), encoded by NZ_AP017305_1_4584906_4584049.
- H2O + 10-Formyltetrahydrofolate → H+ + Formate + Tetrahydrofolate in the cytosol. 10-Formyltetrahydrofolate amidohydrolase (EC 3.5.1.10), encoded by NZ_AP017305_1_164241_165068.
- H2O + Glycine + 5-10-Methylenetetrahydrofolate ⇌ L-Serine + Tetrahydrofolate in the cytosol. 5,10-Methylenetetrahydrofolate:glycine hydroxymethyltransferase (EC 2.1.2.1), encoded by NZ_AP017305_1_3370246_3371526.
- L-Serine → Pyruvate + NH3 in the cytosol. L-serine ammonia-lyase (EC 4.3.1.19, 4.2.1.16), no gene assigned.
- H+ + CO2 + Acetyl-CoA + 2 Reducedferredoxin ⇌ Pyruvate + CoA + 2 Oxidizedferredoxin in the cytosol. pyruvate ferredoxin oxidoreductase (EC 1.2.7.1), no gene assigned.
- L-Serine ⇌ H2O + Dehydroalanine in the cytosol. L-Serine hydro-lyase (deaminating) (EC 4.3.1.17, 4.2.1.13), no gene assigned.
- H2O + Dehydroalanine → Pyruvate + NH3 in the cytosol. 2-Aminoacrylate aminohydrolase (EC 4.3.1.17, 4.2.1.13), no gene assigned.
- L-Serine + H4MPT → H2O + Glycine + 5,10-Methylenetetrahydromethanopterin in the cytosol. 5,10-methylenetetrahydromethanopterin:glycine hydroxymethyltransferase (EC 2.1.2.1), encoded by NZ_AP017305_1_3370246_3371526. Closed in the default model.

Genes: NZ_AP017305_1_2369236_2368022, NZ_AP017305_1_164241_165068, NZ_AP017305_1_3370246_3371526, NZ_AP017305_1_4584906_4584049

Subsystem: purine nucleobases degradation II (anaerobic)